The modle of strain K12 (y1zh2/the-GEM-of-Kosakonia), a genome-scale metabolic model of an organism or community that the file does not name: subsystems with one or two reactions
The model file names no subsystems; reactions are grouped by the subsystem or pathway that their identifiers have in BiGG, VMH, KEGG or MetaCyc, so a group may be only a fragment of its pathway.

Glycolysis
- 2-Dehydro-D-gluconate + ATP + 2 H+ => 6-Phospho-2-dehydro-D-gluconate + ADP in the cytosol. Dehydrogluconokinase (EC 2.7.1.13), encoded by orf00162.
- 6-Phospho-2-dehydro-D-gluconate + NADPH <=> 6-Phospho-D-gluconate + 2 H+ + NADP+ in the cytosol. Phosphogluconate 2 dehydrogenase (EC 1.1.1.43), no gene assigned.

Benzoate degradation
- CoA + 3-Oxoadipyl-CoA => Acetyl-CoA + Succinyl-CoA in the cytosol. 3-oxoadipyl-CoA thiolase (EC 2.3.1.16, 2.3.1.174), encoded by orf00769.
- 4-Carboxymuconolactone + H+ => 5-Oxo-4,5-dihydrofuran-2-acetate + CO2 in the cytosol. 4 carboxymuconolactone decarboxylase (EC 4.1.1.44), no gene assigned.

Energy Production and Conversion
- H+ + Pyruvate + Thiamine diphosphate => CO2 + Hydroxy ethyl Thiamin diphosphate in the cytosol. Acetolactate synthase (EC 2.2.1.6), no gene assigned.

Riboflavin metabolism
- FMN C17H19N4O9P + H2O => Phosphate + Riboflavin C17H20N4O6 in the cytosol. Acid phosphatase (FMN) (EC 3.1.3.102, 3.1.3.2), encoded by orf01491 or orf03278 or orf04124.

Selenoamino acid metabolism
- ATP + H+ + Selenate => Adenylylselenate + Diphosphate in the cytosol. Selenate adenylyltransferase (EC 2.7.7.4), no gene assigned.
- Adenylylselenate + ATP => 3'-Phosphoadenylylselenate + ADP + H+ in the cytosol. Adenylyl-selenate kinase (EC 2.7.1.25), no gene assigned.

aminophosphonate metabolism
- 2-Aminoethylphosphonate + Pyruvate => Phosphonoacetaldehyde + L-Alanine + H+ in the cytosol. 2 aminoethylphosphonate pyruvate transaminase (EC 2.6.1.37), no gene assigned.

Coenzymes and prosthetic groups
- 5-amino-1-(5-phospho-D-ribosyl)imidazole + H2O => 4-Amino-5-hydroxymethyl-2-methylpyrimidine + Glycolaldehyde + 0.5 O2 + Phosphate in the cytosol. 4 amino 5 hydroxymethyl 2 methylpyrimidine synthetase, encoded by orf01434 or orf01945.

IMP Biosynthesis
- 5-amino-1-(5-phospho-D-ribosyl)imidazole + CO2 <=> 5-amino-1-(5-phospho-D-ribosyl)imidazole-4-carboxylate + H+ in the cytosol. Phosphoribosylaminoimidazole carboxylase (EC 4.1.1.21), encoded by orf00060.

TCA cycle
- Dihydrolipoamide + NAD+ => H+ + Lipoamide + NADH in the cytosol. Pyruvate dehydrogenase (dihydrolipoamide dehydrogenase) reversible (EC 1.8.1.4), encoded by orf03264.
- 2-Oxoglutarate + H+ + Lipoamide <=> CO2 + S Succinyldihydrolipoamide in the cytosol. Oxoglutarate dehydrogenase (lipoamide) (EC 1.2.4.2), no gene assigned.

Stickland Reaction
- 2-Oxoglutarate + D-Alanine <=> D-Glutamate + Pyruvate in the cytosol. D-alanine transaminase (EC 2.6.1.21), encoded by orf03958.

1 2 Propanediol Catabolism
- H+ + NADH + Propanal <=> NAD+ + 1-Propanol in the cytosol. Alcohol dehydrogenase Propanal (EC 1.1.1.1, 1.1.1.2, 1.1.1.202, 1.1.1.21, 1.1.1.51), encoded by orf04228.

Tryptophan metabolism
- H2O + Indole 3 acetaldehyde + NAD+ => 2 H+ + Indole 3 acetate + NADH in the cytosol. Aldehyde dehydrogenase (indole-3-acetaldehyde, NAD) (EC 1.2.1.3), encoded by orf01953.
- 2-Oxoglutarate + L-Tryptophan => L-Glutamate + Indolepyruvate in the cytosol. Tryptophan transaminase (EC 2.6.1.27), encoded by orf04004.

Other Amino Acid Metabolism
- Acetamide + H2O => Acetate + Ammonium in the cytosol. Amidase (EC 3.5.1.4), encoded by orf03427.
- Choline + NAD+ => Betaine aldehyde + H+ + NADH in the cytosol. Choline dehydrogenase (EC 1.1.1.1), encoded by orf02056 or orf03766 or orf04228.

Ubiquinone Biosynthesis
- 2-Demethylmenaquinone 8 + S-Adenosyl-L-methionine + H+ => S-Adenosyl-L-homocysteine + Menaquinol 8 in the cytosol. S-adenosylmethione:2-demthylmenaquinone methyltransferase (menaquinone 8), encoded by orf02825.

Sulfur metabolism
- Adenosine 5'-phosphosulfate + Reduced thioredoxin => AMP + 2 H+ + Sulfite + Oxidized thioredoxin in the cytosol. Adenosine 5'-phosphosulfate reductase; (EC 1.8.4.10), encoded by orf03209.
- Oxidized glutathione + Hydrogen sulfide + Sulfite => 2 Reduced glutathione + Thiosulfate in the cytosol. Thiosulfate Reductase (EC 2.8.1.3), no gene assigned.

ROS Detoxification
- 2 Hydrogen peroxide => 2 H2O + O2 in the cytosol. Catalase (EC 1.11.1.21, 1.11.1.6), encoded by orf01966 or orf01969 or orf02514.
- 2 H+ + 2 Superoxide anion => Hydrogen peroxide + O2 in the cytosol. Superoxide dismutase (EC 1.15.1.1), encoded by orf04215.

Cell Envelope Biosynthesis, Cellulose Metabolism
- H2O [cytosol] + 4 UDPglucose [cytosol] => Cellulose (n=4 repeating units) [periplasm] + 4 H+ [cytosol] + 4 UDP [cytosol]. Cellulose synthase  UDP forming, encoded by orf00193 and orf00194 and orf00196.
- Cellulose (n=4 repeating units) + H2O => 2 Cellobiose in the periplasm. Endo 1 4 D glucanase cellolose, encoded by orf00195.

Sulfite metabolism
- Hydrogen cyanide + Thiosulfate => H+ + Sulfite + Thiocyanate in the cytosol. Cyanide sulfurtransferase (EC 2.8.1.1), encoded by orf00119 or orf00295 or orf00939 or orf01129.

One carbon pool by folate
- 7,8-Dihydrofolate + H+ + NADH => NAD+ + 5,6,7,8-Tetrahydrofolate in the cytosol. Dihydrofolate reductase (NAD+) (EC 1.5.1.3), no gene assigned.

Methionine Salvage
- 2,3-diketo-5-methylthio-1-phosphopentane + H2O => 1,2-Dihydroxy-5-(methylthio)pent-1-en-3-one + Phosphate in the cytosol. Enolase-phosphatase E1 (EC 3.1.3.77), encoded by orf03120.

Methane metabolism
- Formate + NAD+ => CO2 + NADH in the cytosol. Formate dehydrogenase (EC 1.2.1.2), encoded by orf00891 or orf02882 or orf04234 or orf04240 or (orf01960 and orf04234).

Phosphate and sulfur
- Flavin mononucleotide reduced C17H21N4O9P + O2 + Taurine => Aminoacetaldehyde C2H5NO + FMN C17H19N4O9P + H2O + H+ + Sulfite in the cytosol. FMN dependent monooxygenase  taurine, no gene assigned.
- 3 H2O + Hydrogen sulfide + 3 NADP+ => 5 H+ + 3 NADPH + Sulfite in the cytosol. Sulfite reductase  NADPH2 (EC 1.8.1.2), encoded by orf04274.

Membrane bioenergetics
- FMN C17H19N4O9P + H+ + NADPH => Flavin mononucleotide reduced C17H21N4O9P + NADP+ in the cytosol. FMN reductase  NADPH dependent, encoded by orf02891.

Cholesterol metabolism
- Farnesyl diphosphate + Isopentenyl diphosphate => Geranylgeranyl diphosphate + Diphosphate in the cytosol. Farnesyltranstransferase (EC 2.5.1.29), encoded by orf02653.

Vitamin B12 and protoheme metabolism
- Adenosyl cobinamide + GTP => Adenosyl cobinamide phosphate + GDP + H+ in the cytosol. GDOCBIK, no gene assigned.

Putative Transporters
- D-Glucarate [extracellular space] + H+ [extracellular space] => D-Glucarate [cytosol] + H+ [cytosol]. D-glucarate transport via proton symport, reversible, encoded by orf02281.

Alternate Carbon and Nitrogen source, Dipeptide Metabolism
- Glycylglycine + H2O => 2 Glycine in the cytosol. Hydrolysis of glycylycine for uptake, no gene assigned.
- H2O + Leucylleucine <=> 2 L-Leucine in the cytosol. Hydrolysis of Leucylleucine in the small intestine for cellular uptake (EC 3.4.13), no gene assigned.

Glutathione metabolism
- 2 Reduced glutathione + Hydrogen peroxide => Oxidized glutathione + 2 H2O in the cytosol. Glutathione peridoxase (EC 1.11.1.9), encoded by orf02491 or orf02590.
- Reduced glutathione + H2O => Cys Gly + L-Glutamate in the cytosol. Glutathione hydralase (periplasmic) (EC 3.4.19.13), encoded by orf03438.

Phenylacetyl-CoA pathway
- (3S)-3-Hydroxyadipyl-CoA => Hydrogen + 3-Oxoadipyl-CoA in the cytosol. 3-hydroxyadipyl-CoA dehydrogenase, no gene assigned.

Nitrite metabolism
- 2 H+ + Hydroxylamine + NADH <=> H2O + NAD+ + Ammonium in the cytosol. Hydroxylamine reductase (EC 1.7.1.10, 1.7.99.1), encoded by orf02866.

Tyrosine metabolism
- 2-Hydroxyhepta-2-4-dienedioate <=> 2-Oxohept-3-ene-1,7-dioate in the cytosol. 2-hydroxyhepta-2,4-diene-1,7-dioate isomerase, encoded by orf00667.
- 2-Oxohept-3-ene-1,7-dioate + H2O => 2,4-Dihydroxyhept-2-enedioate in the cytosol. 2-oxo-hept-3-ene-1,7-dioate hydratase (EC 4.2.1.-), no gene assigned.

Terpenoid backbone biosynthesis
- Hydroxymethylglutaryl CoA => Acetoacetate + Acetyl-CoA in the cytosol. Hydroxymethylglutaryl-CoA lyase (EC 4.1.3.4), encoded by orf02280.

Aromatic Compounds Degradation, Toluene Pathway
- 4-Hydroxy-2-oxohexanoic acid => Propanal + Pyruvate in the cytosol. 4-hydroxy-2-oxopentanoate aldolase(p-xylene) (EC 4.1.2.n4, 4.1.3.39, 4.1.3.43), no gene assigned.

Polyprenyl Metabolism
- Geranylgeranyl diphosphate + H+ + 7 Isopentenyl diphosphate => 7 Diphosphate + Undecaprenyl diphosphate in the cytosol. IPDPUDCT, no gene assigned.

Fatty acid elongation
- Acetyl-CoA + 20 H+ + 7 Malonyl CoA + 14 NADPH => 7 CO2 + 8 CoA + 6 H2O + Hexadecanoate (n-C16:0) + 14 NADP+ in the cytosol. B-ketoacyl synthetase (palmitate, n-C16:0) (EC 2.3.1.41, 2.3.1.85), encoded by orf04155 or (orf02766 and orf04153 and orf04155).

L-alpha-aminoadipic acid (L-AAA) biosynthesis
- 2-Oxoglutarate + L-Lysine <=> L 2 Aminoadipate 6 semialdehyde + L-Glutamate in the cytosol. R00457, no gene assigned.

Alternate Carbon
- D-Mannose <=> D-Glucose in the cytosol. Manose epimerase, no gene assigned.

Valine, leucine and isoleucine degradation
- 3-Methylbut-2-enoyl-CoA + ATP + Bicarbonate => 3-Methylglutaconyl-CoA + ADP + H+ + Phosphate in the cytosol. MCTC_1, encoded by orf01288.
- 3-Methylglutaconyl-CoA + H2O <=> Hydroxymethylglutaryl CoA in the cytosol. Methylglutaconyl-CoA hydratase (EC 4.2.1.18), no gene assigned.

Propanoate metabolism
- CoA + (S)-Methylmalonate semialdehyde + NAD+ => CO2 + NADH + Propanoyl-CoA in the cytosol. (S)-Methylmalonate semialdehyde:NAD+ oxidoreductase (CoA-propanoylating) (EC 1.2.1.27), no gene assigned.
- FAD + Propanoyl-CoA <=> FADH2 + Propenoyl-CoA in the cytosol. PPNDH2, no gene assigned.

Lipid Metabolism
- H2O + NAD+ => AMP + 2 H+ + NMN in the cytosol. NAD diphosphatase, peroxisomal, encoded by orf00085.

beta-Alanine metabolism
- L-Carnosine + H2O => Beta-Alanine + L-Histidine in the cytosol. Nalpha-(beta-alanyl)-L-histidine hydrolase IR, encoded by orf02643.

Other
- H+ + Ammonia <=> Ammonium in the cytosol. Ammomnium proton dissociation, spontaneous (no gene).

NAD Metabolism
- H+ + Nicotinamide + 5-Phospho-alpha-D-ribose 1-diphosphate => NMN + Diphosphate in the cytosol. NMN synthetase (EC 2.4.2.12), encoded by orf00355.

Biomass and maintenance functions
- ATP + H2O => ADP + H+ + Phosphate in the cytosol. Nucleoside-triphosphatase (ATP) (EC 3.6.1.15, 3.6.1.3, 3.6.1.5, 3.6.1.8, 3.6.3.1, 3.6.3.10, 3.6.3.11, 3.6.3.12, 3.6.3.14, 3.6.3.15, 3.6.3.16, 3.6.3.17, 3.6.3.18, 3.6.3.19, 3.6.3.2, 3.6.3.20, 3.6.3.21, 3.6.3.22, 3.6.3.23, 3.6.3.24, 3.6.3.25, 3.6.3.26, 3.6.3.27, 3.6.3.28, 3.6.3.29, 3.6.3.3, 3.6.3.30, 3.6.3.31, 3.6.3.32, 3.6.3.33, 3.6.3.34, 3.6.3.35, 3.6.3.36, 3.6.3.37, 3.6.3.38, 3.6.3.39, 3.6.3.4, 3.6.3.40, 3.6.3.41, 3.6.3.42, 3.6.3.43, 3.6.3.44, 3.6.3.46, 3.6.3.47, 3.6.3.48, 3.6.3.49, 3.6.3.5, 3.6.3.50, 3.6.3.51, 3.6.3.52, 3.6.3.53, 3.6.3.54, 3.6.3.6, 3.6.3.7, 3.6.3.8, 3.6.3.9, 3.6.4.1, 3.6.4.10, 3.6.4.11, 3.6.4.12, 3.6.4.13, 3.6.4.2, 3.6.4.3, 3.6.4.4, 3.6.4.5, 3.6.4.6, 3.6.4.7, 3.6.4.8, 3.6.4.9), encoded by orf03646 or orf03899.
- ATP + H2O => ADP + H+ + Phosphate in the cytosol. ATP maintenance reaction (NGAM) (EC 3.6.1.15, 3.6.1.3, 3.6.1.5), no gene assigned.

ORN transport
- ATP [cytosol] + H2O [cytosol] + Ornithine [extracellular space] => ADP [cytosol] + H+ [cytosol] + Ornithine [cytosol] + Phosphate [cytosol]. Ornithine transport via ABC system (EC 3.6.3.21), encoded by orf01469.

Gluconeogenesis
- S-Acetyldihydrolipoamide + CoA <=> Acetyl-CoA + Dihydrolipoamide in the cytosol. Pyruvate dehydrogenase (dihydrolipoamide) reversible (EC 2.3.1.12, 2.3.1.168), encoded by orf03265.

Phenylalanine metabolism
- H2O + O2 + Phenethylamine => Hydrogen peroxide + Ammonium + Phenylacetaldehyde in the cytosol. Phenethylamine oxidase (EC 1.4.3.21, 1.4.3.22, 1.4.3.4, 1.4.3.6), no gene assigned.

Aromatic Compounds Degradation, Homogentisate pathway
- O2 + L-Phenylalanine + Tetrahydromonapterin => Dihydromonapterin + H2O + L-Tyrosine in the cytosol. L Phenylalanine tetrahydrobiopterinoxygen oxidoreductase  Tetrahydromonapterin, no gene assigned.

Phosphonate and phosphate metabolism
- Phosphonoacetaldehyde + H2O + H+ + NAD+ => NADH + Phosphonoacetate in the cytosol. PHHL2, no gene assigned.
- H2O + Phosphonoacetate <=> Acetate + 3 H+ + Phosphate in the cytosol. PHHL, encoded by orf03947.

Calvin cycle/Pentose phosphate pathway
- D-Fructose 6-phosphate + Phosphate => Acetyl phosphate + D-Erythrose 4-phosphate + H2O in the cytosol. Phosphoketolase (fructose-6-phosphate utilizing), encoded by orf01976.

Purine metabolism (De novo)
- ATP + Glycine + 5-Phospho-beta-D-ribosylamine <=> ADP + N1-(5-Phospho-D-ribosyl)glycinamide + H+ + Phosphate in the cytosol. Phosphoribosylamine---glycine ligase (EC 6.3.4.13), no gene assigned.

Aromatic Compounds Degradation, Phenylacetyl CoA Catabolom
- H+ + Phenylpyruvate => CO2 + Phenylacetaldehyde in the cytosol. Phenylpyruvate decarboxylase (EC 4.1.1.-, 4.1.1.43), encoded by orf00250.

Translation
- Alpha-D-Ribose 5-phosphate + Uracil => H2O + Pseudouridine 5 phosphate in the cytosol. Pseudouridylate synthase, encoded by orf01071.

Raffinose Metabolism
- H2O + Raffinose => D-Fructose + Melibiose in the cytosol. Raffinose hydrolyzing enzyme (EC 3.2.1.26), encoded by orf01987.

Secondary transporters
- H+ [extracellular space] + D-Sorbitol [extracellular space] => H+ [cytosol] + D-Sorbitol [cytosol]. D sorbitol transport in via proton symport, encoded by orf03569.

superoxide radicals degradation
- 2 H+ + 2 Superoxide anion => Hydrogen peroxide + O2 in the periplasm. Superoxide dismutase (EC 1.15.1.1), encoded by orf02442.

Oxidoreduction of electron transfer metabolites
- H+ + NADPH + Succinyl-CoA <=> CoA + NADP+ + Succinic semialdehyde in the cytosol. Succinyl-coA reductase (NADPH) (EC 1.2.1.76), encoded by orf00444.

Folate biosynthesis
- Folate + 2 H+ + 2 NADPH => 2 NADP+ + 5,6,7,8-Tetrahydrofolate in the cytosol. 5,6,7,8-Tetrahydrofolate:NADP+ oxidoreductase (EC 1.5.1.3), no gene assigned.

Thiamine metabolism
- H2O + Thiamin => 4-Amino-5-hydroxymethyl-2-methylpyrimidine + 4-Methyl-5-(2-hydroxyethyl)-thiazole + H+ in the cytosol. Thiaminase (EC 3.5.99.2), no gene assigned.

Aminosugar metabolism
- H2O + UDP-N-acetyl-D-glucosamine <=> N-Acetyl-D-mannosamine + H+ + UDP in the cytosol. UDP-N-acetyl-D-glucosamine 2-epimerase (Hydrolysis) (EC 3.2.1.183, 5.1.3.14, 5.1.3.7), no gene assigned.

Nucleotides and nucleic acids
- 2 H2O + O2 + Urate => Allantoin + CO2 + Hydrogen peroxide in the cytosol. Uricase (EC 1.7.3.3), encoded by orf03472.